Phenylalanine metabolism in Clostridium sartagoforme AAU1
Subsystem of AGORA 1.03 Clostridium sartagoforme AAU1, a genome-scale metabolic model of Clostridium sartagoforme AAU1. It holds 10 reactions and 13 genes.

1. L-Arogenate hydro-lyase, EC 4.2.1.51, 4.2.1.91
   L-Arogenate + H+ → CO2 + H2O + L-phenylalanine  (cytosol)
   Genes: g.31085.CDS.133 or g.31085.CDS.196

2. Phenylalanine Transaminase, EC 2.6.1.1, 2.6.1.5, 2.6.1.57
   2-Oxoglutarate + L-phenylalanine ⇌ L-glutamate(1-) + keto-phenylpyruvate  (cytosol)
   Genes: g.31085.CDS.2827 and (g.31085.CDS.438 or g.31085.CDS.2827)

3. chorismate synthase, EC 4.2.3.5
   5-O-(1-Carboxyvinyl)-3-phosphoshikimate → chorismate + phosphate  (cytosol)
   Genes: g.31085.CDS.109

4. 3-deoxy-D-arabino-heptulosonate 7-phosphate synthetase, EC 2.5.1.54
   D-Erythrose 4-phosphate + H2O + Phosphoenolpyruvate → 2-Dehydro-3-deoxy-D-arabino-heptonate 7-phosphate + phosphate  (cytosol)
   Genes: unknown gene and (g.31085.CDS.275 or g.31085.CDS.356) and unknown gene

5. 3-dehydroquinate synthase, EC 4.2.3.4
   2-Dehydro-3-deoxy-D-arabino-heptonate 7-phosphate → 3-Dehydroquinate + phosphate  (cytosol)
   Genes: g.31085.CDS.306

6. 3-dehydroquinate dehydratase, irreversible, EC 4.2.1.10
   3-Dehydroquinate → 3-Dehydroshikimate + H2O  (cytosol)
   Genes: g.31085.CDS.227

7. shikimate dehydrogenase, EC 1.1.1.25, 1.1.1.282
   3-Dehydroshikimate + H+ + NADPH ⇌ NADP+ + Shikimate  (cytosol)
   Genes: g.31085.CDS.926

8. shikimate kinase, EC 2.7.1.71
   ATP + Shikimate → ADP + H+ + Shikimate 5-phosphate  (cytosol)
   Genes: g.31085.CDS.84

9. L-arogenate:2-oxoglutarate aminotransferase
   L-Arogenate + Oxaloacetate ⇌ L-aspartate(1-) + Prephenate  (cytosol)
   Genes: g.31085.CDS.2827

10. prephenate dehydratase, EC 4.2.1.51, 4.2.1.91
   H+ + Prephenate → CO2 + H2O + keto-phenylpyruvate  (cytosol)
   Genes: (g.31085.CDS.767 or g.31085.CDS.782) or (g.31085.CDS.196 or g.31085.CDS.133)

Genes: g.31085.CDS.133, g.31085.CDS.196, g.31085.CDS.109, g.31085.CDS.275, g.31085.CDS.356, g.31085.CDS.306, g.31085.CDS.227, g.31085.CDS.2827, g.31085.CDS.438, g.31085.CDS.767, g.31085.CDS.782, g.31085.CDS.926, g.31085.CDS.84